Primary bile acid biosynthesis in Gardnerella vaginalis 284V
Subsystem of 698950.3 (emmamglass/bacterialvaginosis_interactions), a genome-scale metabolic model of Gardnerella vaginalis 284V. It holds 4 reactions and 1 gene.
The model file names no subsystems; reactions are grouped by the subsystem or pathway that their identifiers have in BiGG, VMH, KEGG or MetaCyc, so a group may be only a fragment of its pathway.
Identifiers like metg:HT051_02635 are KEGG genes, often of other species, which seem to stand in for this genome's matching genes.

1. Glycochenodeoxycholate amidohydrolase, EC 3.5.1.24
   Glycochenodeoxycholate + H2O <=> Chenodiol + Glycine  (cytosol)
   Genes: metg:HT051_02635

2. Glycocholate amidohydrolase, EC 3.5.1.24
   Glycocholate + H2O <=> Cholate + Glycine  (cytosol)
   Genes: metg:HT051_02635

3. Taurocholate amidohydrolase, EC 3.5.1.24
   Taurocholate + H2O <=> Taurine + Cholate  (cytosol)
   Genes: metg:HT051_02635

4. chenodeoxycholoyltaurine amidohydrolase, EC 3.5.1.24, 3.5.1.74
   Taurochenodeoxycholate + H2O <=> Taurine + Chenodiol  (cytosol)
   Genes: metg:HT051_02635